Biosynthesis of amino acids - Allofrancisella heilbronnii W12-1067
KEGG pathway ahei01230
Organism: Allofrancisella heilbronnii W12-1067
The steps and any description are KEGG's general ones. This genome's genes are matched to them by orthology.
Only part of this genome's gene assignments is listed here.
Class: Pathway map

Reactions:
  Phosphoenolpyruvate + D-Erythrose 4-phosphate => 2-Dehydro-3-deoxy-D-arabino-heptonate 7-phosphate. Phosphoenolpyruvate + D-Erythrose 4-phosphate + H2O <=> 2-Dehydro-3-deoxy-D-arabino-heptonate 7-phosphate + Orthophosphate (R01826, EC 2.5.1.54). Catalysed by 3-deoxy-7-phosphoheptulonate synthase: FRA_04230.
  Glycerone phosphate <=> D-Glyceraldehyde 3-phosphate. D-Glyceraldehyde 3-phosphate <=> Glycerone phosphate (R01015, EC 5.3.1.1). Catalysed by triosephosphate isomerase (TIM): tpiA (FRA_07710).
  D-Glyceraldehyde 3-phosphate <=> 3-Phospho-D-glyceroyl phosphate. D-Glyceraldehyde 3-phosphate + Orthophosphate + NAD+ <=> 3-Phospho-D-glyceroyl phosphate + NADH + H+ (R01061, EC 1.2.1.12). Catalysed by glyceraldehyde 3-phosphate dehydrogenase (phosphorylating): gap (FRA_05970).
  Phosphoenolpyruvate => Pyruvate. ATP + Pyruvate <=> ADP + Phosphoenolpyruvate (R00200, EC 2.7.1.40). Catalysed by pyruvate kinase: pyk (FRA_05980).
  L-Methionine => S-Adenosyl-L-methionine. Orthophosphate + Diphosphate + S-Adenosyl-L-methionine <=> ATP + L-Methionine + H2O (R00177, EC 2.5.1.6). Catalysed by S-adenosylmethionine synthetase: metK (FRA_06555).
  D-Ribulose 5-phosphate <=> D-Ribose 5-phosphate. D-Ribose 5-phosphate <=> D-Ribulose 5-phosphate (R01056, EC 5.3.1.6). Catalysed by ribose 5-phosphate isomerase A: rpiA (FRA_02750).
  Isocitrate => 2-Oxoglutarate. Isocitrate + NADP+ <=> 2-Oxoglutarate + CO2 + NADPH + H+ (R00267, EC 1.1.1.42). Catalysed by isocitrate dehydrogenase: FRA_05850.
  D-Ribose 5-phosphate => 5-Phospho-alpha-D-ribose 1-diphosphate. ATP + D-Ribose 5-phosphate <=> AMP + 5-Phospho-alpha-D-ribose 1-diphosphate (R01049, EC 2.7.6.1). Catalysed by ribose-phosphate pyrophosphokinase: FRA_04340.

Modules complete in this genome:
  Citrate cycle, first carbon oxidation, oxaloacetate => 2-oxoglutarate (M00010)
  PRPP biosynthesis, ribose-5P => PRPP (M00005)
